Psychrobacter_sp__S38_bc33__testmultiplegenomes_RAST_fbamodel_SEED_model (TheMEMOLab/SalmonMicrobialGenomeAtlas_SMGA): Phenylalanine metabolism
Organism: Psychrobacter sp.
7 reactions and 20 genes.
The model file names no subsystems; reactions are grouped by the subsystem or pathway that their identifiers have in BiGG, VMH, KEGG or MetaCyc, so a group may be only a fragment of its pathway.

reaction | equation | compartment | EC | gene rule | PMID
rxn00171_c0: acetaldehyde:NAD+ oxidoreductase (CoA-acetylating) | NAD + CoA + Acetaldehyde <=> NADH + Acetyl-CoA + H+ | cytosol_0 | 1.2.1.10 | Psychrobacter_sp._S38_bc33__testmultiplegenomes.RAST.CDS.431 or Psychrobacter_sp._S38_bc33__testmultiplegenomes.RAST.CDS.2410 or Psychrobacter_sp._S38_bc33__testmultiplegenomes.RAST.CDS.2677 or Psychrobacter_sp._S38_bc33__testmultiplegenomes.RAST.CDS.1015 | -
rxn00598_c0: Succinyl-CoA:acetyl-CoA C-acyltransferase | Acetyl-CoA + 5 H+ + Succinyl-CoA => CoA + 3-Oxoadipyl-CoA | cytosol_0 | 2.3.1.-, 2.3.1.16, 2.3.1.174 | Psychrobacter_sp._S38_bc33__testmultiplegenomes.RAST.CDS.2886 | -
rxn04750_c0: (S)-3-hydroxyacyl-CoA:NAD+ oxidoreductase | NAD + 4 H+ + (3S)-3-Hydroxyadipyl-CoA <=> NADH + 3-Oxoadipyl-CoA | cytosol_0 | 1.1.1.157, 1.1.1.35 | Psychrobacter_sp._S38_bc33__testmultiplegenomes.RAST.CDS.39 and (Psychrobacter_sp._S38_bc33__testmultiplegenomes.RAST.CDS.39 or Psychrobacter_sp._S38_bc33__testmultiplegenomes.RAST.CDS.840 or Psychrobacter_sp._S38_bc33__testmultiplegenomes.RAST.CDS.2433 or Psychrobacter_sp._S38_bc33__testmultiplegenomes.RAST.CDS.2887) | -
rxn01843_c0: 2-phenylacetamide amidohydrolase | H2O + H+ + 2-Phenylacetamide <=> NH3 + PACT | cytosol_0 | 3.5.1.4 | Psychrobacter_sp._S38_bc33__testmultiplegenomes.RAST.CDS.2415 or Psychrobacter_sp._S38_bc33__testmultiplegenomes.RAST.CDS.2940 | -
rxn01315_c0: L Phenylalanine tetrahydrobiopterin oxygen oxidoreductase 4 hydroxylating | O2 + L-Phenylalanine + Tetrahydrobiopterin => H2O + L-Tyrosine + Dihydrobiopterin | cytosol_0 | 1.14.16.1 | Psychrobacter_sp._S38_bc33__testmultiplegenomes.RAST.CDS.2318 | -
rxn00493_c0: L-Phenylalanine:2-oxoglutarate aminotransferase | 2-Oxoglutarate + L-Phenylalanine <=> L-Glutamate + Phenylpyruvate | cytosol_0 | 2.6.1.1, 2.6.1.5, 2.6.1.57 | Psychrobacter_sp._S38_bc33__testmultiplegenomes.RAST.CDS.2315 or Psychrobacter_sp._S38_bc33__testmultiplegenomes.RAST.CDS.205 or (Psychrobacter_sp._S38_bc33__testmultiplegenomes.RAST.CDS.804 and Psychrobacter_sp._S38_bc33__testmultiplegenomes.RAST.CDS.2290) or (Psychrobacter_sp._S38_bc33__testmultiplegenomes.RAST.CDS.2169 or Psychrobacter_sp._S38_bc33__testmultiplegenomes.RAST.CDS.218 or Psychrobacter_sp._S38_bc33__testmultiplegenomes.RAST.CDS.1717) | -
rxn00999_c0: Phenylpyruvate:oxygen oxidoreductase (hydroxylating,decarboxylating) | O2 + Phenylpyruvate => CO2 + 2-Hydroxyphenylacetate | cytosol_0 | 1.13.11.27 | Psychrobacter_sp._S38_bc33__testmultiplegenomes.RAST.CDS.2317 | -

Genes: Psychrobacter_sp._S38_bc33__testmultiplegenomes.RAST.CDS.431, Psychrobacter_sp._S38_bc33__testmultiplegenomes.RAST.CDS.2410, Psychrobacter_sp._S38_bc33__testmultiplegenomes.RAST.CDS.2677, Psychrobacter_sp._S38_bc33__testmultiplegenomes.RAST.CDS.1015, Psychrobacter_sp._S38_bc33__testmultiplegenomes.RAST.CDS.2415, Psychrobacter_sp._S38_bc33__testmultiplegenomes.RAST.CDS.2940, Psychrobacter_sp._S38_bc33__testmultiplegenomes.RAST.CDS.2317, Psychrobacter_sp._S38_bc33__testmultiplegenomes.RAST.CDS.2318, Psychrobacter_sp._S38_bc33__testmultiplegenomes.RAST.CDS.39, Psychrobacter_sp._S38_bc33__testmultiplegenomes.RAST.CDS.840, Psychrobacter_sp._S38_bc33__testmultiplegenomes.RAST.CDS.2433, Psychrobacter_sp._S38_bc33__testmultiplegenomes.RAST.CDS.2887, Psychrobacter_sp._S38_bc33__testmultiplegenomes.RAST.CDS.2886, Psychrobacter_sp._S38_bc33__testmultiplegenomes.RAST.CDS.2315, Psychrobacter_sp._S38_bc33__testmultiplegenomes.RAST.CDS.205, Psychrobacter_sp._S38_bc33__testmultiplegenomes.RAST.CDS.804, Psychrobacter_sp._S38_bc33__testmultiplegenomes.RAST.CDS.2290, Psychrobacter_sp._S38_bc33__testmultiplegenomes.RAST.CDS.2169, Psychrobacter_sp._S38_bc33__testmultiplegenomes.RAST.CDS.218, Psychrobacter_sp._S38_bc33__testmultiplegenomes.RAST.CDS.1717